D-Amino acid metabolism - Pseudomonas aeruginosa LESB58
KEGG pathway pag00470
Organism: Pseudomonas aeruginosa LESB58 (Prokaryotes > Bacteria > other Gammaproteobacteria > Pseudomonas)
Derived from the reference map by orthology, which does not show that the pathway is active here.
Class: Metabolism > Metabolism of other amino acids

D-Arginine racemization, D-arginine => L-arginine (module M00947, complete in this genome):
1. D-Arginine => 5-Guanidino-2-oxopentanoate. D-Arginine + Acceptor + H2O <=> 5-Guanidino-2-oxopentanoate + Ammonia + Reduced acceptor (R11018, EC 1.4.99.6). Catalysed by D-arginine dehydrogenase: PLES_11111.
2. 5-Guanidino-2-oxopentanoate => L-Arginine. 5-Guanidino-2-oxopentanoate + NADH + H+ + Ammonia <=> L-Arginine + NAD+ + H2O (R11031, EC 1.4.1.25). Catalysed by L-arginine dehydrogenase: PLES_11121. Alternatively: 5-Guanidino-2-oxopentanoate + NADPH + H+ + Ammonia <=> L-Arginine + NADP+ + H2O (R11032, EC 1.4.1.25). Catalysed by L-arginine dehydrogenase: PLES_11121.

Hydroxyproline degradation, trans-4-hydroxy-L-proline => 2-oxoglutarate (module M00948, partly present):
1. Hydroxyproline <=> cis-4-Hydroxy-D-proline (R03296, EC 5.1.1.8). Catalysed by 4-hydroxyproline epimerase: PLES_40441.
2. cis-4-Hydroxy-D-proline => 1-Pyrroline-4-hydroxy-2-carboxylate. cis-4-Hydroxy-D-proline + Acceptor <=> 1-Pyrroline-4-hydroxy-2-carboxylate + Reduced acceptor (R11428, EC 1.5.99.-). Catalysed by D-hydroxyproline dehydrogenase subunit beta: PLES_40451; D-hydroxyproline dehydrogenase subunit alpha: PLES_40461.
3. 1-Pyrroline-4-hydroxy-2-carboxylate => 2,5-Dioxopentanoate. 1-Pyrroline-4-hydroxy-2-carboxylate + H2O <=> 2,5-Dioxopentanoate + Ammonia (R02280, EC 3.5.4.22). Catalysed by 1-pyrroline-4-hydroxy-2-carboxylate deaminase: PLES_40581.
4. 2,5-Dioxopentanoate => 2-Oxoglutarate. 2,5-Dioxopentanoate + NADP+ + H2O <=> 2-Oxoglutarate + NADPH + H+ (R00264, EC 1.2.1.26). Catalysed by 2,5-dioxopentanoate dehydrogenase: PLES_31081, PLES_40591.

Staphylopine biosynthesis, L-histidine => staphylopine (module M00949, partly present):
1. L-Histidine <=> D-Histidine. Reaction R12313. No gene is listed for this step.
2. D-Histidine => (2S)-2-Amino-4-{[(1R)-1-carboxy-2-(1H-imidazol-4-yl)ethyl]amino}butanoate. S-Adenosyl-L-methionine + D-Histidine <=> (2S)-2-Amino-4-{[(1R)-1-carboxy-2-(1H-imidazol-4-yl)ethyl]amino}butanoate + 5'-Methylthioadenosine (R12341, EC 2.5.1.152). Catalysed by histidine 2-aminobutanoyltransferase: PLES_52211.
3. (2S)-2-Amino-4-{[(1R)-1-carboxy-2-(1H-imidazol-4-yl)ethyl]amino}butanoate => Staphylopine. Staphylopine + NADP+ + H2O <=> (2S)-2-Amino-4-{[(1R)-1-carboxy-2-(1H-imidazol-4-yl)ethyl]amino}butanoate + Pyruvate + NADPH + H+ (R12237, EC 1.5.1.52). Catalysed by staphylopine/pseudopaline/yersinopine dehydrogenase: PLES_52201.

Further reactions:
L-Alanine <=> D-Alanine (R00401, EC 5.1.1.1). Catalysed by alanine racemase: alr (PLES_53161), dadX (PLES_56971).
D-Alanine => D-Alanyl-D-alanine. ATP + 2 D-Alanine <=> ADP + Orthophosphate + D-Alanyl-D-alanine (R01150, EC 6.3.2.4). Catalysed by D-alanine-D-alanine ligase: ddlA (PLES_07261), ddlB (PLES_47891).
D-Glutamine => D-Glutamate. D-Glutamine + H2O <=> D-Glutamate + Ammonia (R01579, EC 3.5.1.2, 3.5.1.38). Catalysed by glutaminase: PLES_36891; glutamin-(asparagin-)ase: ansB (PLES_38441).
D-Glutamate => UDP-N-acetylmuramoyl-L-alanyl-D-glutamate. ATP + UDP-N-acetylmuramoyl-L-alanine + D-Glutamate <=> ADP + Orthophosphate + UDP-N-acetylmuramoyl-L-alanyl-D-glutamate (R02783, EC 6.3.2.9). Catalysed by UDP-N-acetylmuramoylalanine--D-glutamate ligase: murD (PLES_47931).
L-Glutamate <=> D-Glutamate (R00260, EC 5.1.1.3). Catalysed by glutamate racemase: murI (PLES_50481).
D-Serine <=> Pyruvate. D-Serine <=> Pyruvate + Ammonia (R00221, EC 4.3.1.18). Catalysed by D-serine dehydratase: dsdA (PLES_17071).
D-Phenylalanine => Phenylpyruvate. D-Phenylalanine + H2O + Quinone <=> Phenylpyruvate + Ammonia + Hydroquinone (R01374, EC 1.4.5.1). Catalysed by D-amino-acid dehydrogenase: PLES_54741, dadA (PLES_56991).
LL-2,6-Diaminoheptanedioate <=> meso-2,6-Diaminoheptanedioate (R02735, EC 5.1.1.7). Catalysed by diaminopimelate epimerase: dapF (PLES_56731).
meso-2,6-Diaminoheptanedioate => L-Lysine. meso-2,6-Diaminoheptanedioate <=> L-Lysine + CO2 (R00451, EC 4.1.1.20). Catalysed by diaminopimelate decarboxylase: lysA (PLES_56721).
Pseudopaline + NADP+ + H2O <=> N-[(3S)-3-Amino-3-carboxypropyl]-L-histidine + 2-Oxoglutarate + NADPH + H+ (R13703). Catalysed by staphylopine/pseudopaline/yersinopine dehydrogenase: PLES_52201.

Modules complete in this genome:
D-Arginine racemization, D-arginine => L-arginine (M00947)
